Vitamins and Cofactor Biosynthesis in an organism or community that the file does not name
Subsystem of ModelinRefCondition_2mecdp (SystemsBioinformatics/cbmpy), a genome-scale metabolic model of an organism or community that the file does not name. It holds 4 reactions.
The model file names no subsystems; reactions are grouped by the subsystem or pathway that their identifiers have in BiGG, VMH, KEGG or MetaCyc, so a group may be only a fragment of its pathway.

1. cob(II)yrinic acid a,c-diamide reductase (CYRDAR)
   NADH + 2 Cob(II)yrinate a,c diamide => H+ + NAD+ + 2 Cob(I)yrinate a,c diamide  (cytosol)

2. phosphopantothenate-cysteine ligase (PPNCL), EC 6.3.2.5
   CTP + L-Cysteine + D-4'-Phosphopantothenate => H+ + Phosphate + CDP + N-((R)-4-Phosphopantothenoyl)-L-cysteine  (cytosol)

3. adenosylcobinamide-phosphate synthase (ADCPS2), EC 6.3.1.10
   ATP + Adenosyl cobyrinate hexaamide, Adenosylcobyric acid + D-1-Aminopropan-2-ol O-phosphate => ADP + H+ + Adenosyl cobinamide phosphate + Phosphate  (cytosol)

4. adenosylcobinamide-phosphate synthase (ADCPS1), EC 6.3.1.10
   ATP + Adenosyl cobyrinate hexaamide, Adenosylcobyric acid + 1-Aminopropan-2-ol => ADP + H+ + Phosphate + Adenosyl cobinamide  (cytosol)